One subsystem of 1307444.5 (emmamglass/PATHGENN), a genome-scale metabolic model of Fusobacterium hwasookii ChDC F300: 15 reactions and 15 genes.
The model file names no subsystems; reactions are grouped by the subsystem or pathway that their identifiers have in BiGG, VMH, KEGG or MetaCyc, so a group may be only a fragment of its pathway.
The model names genes by KEGG entries, such as fpei:C4N17_06825. These are probably homologs, not this organism's own genes.

1. 2-Oxosuccinamate amidohydrolase, EC 3.5.1.-, 3.5.1.3
   2-Oxosuccinamate + H2O <=> NH3 + Oxaloacetate  (cytosol)
   Genes: fpei:C4N17_06825

2. 2-oxoglutarate-glutamate aminotransferase, EC 2.6.1.1
   2-Oxoglutarate + L-Aspartate <=> L-Glutamate + Oxaloacetate  (cytosol)
   Genes: fhw:RN87_08730

3. Glucosamine--Fructose-6-Phosphate Aminotransferase (Isomerizing), EC 2.6.1.16
   L-Glutamine + D-fructose-6-phosphate <=> D-Glucosamine phosphate + L-Glutamate  (cytosol)
   Genes: fhw:RN87_05295

4. Glutamate-Ammonia Ligase, EC 6.3.1.2
   ATP + NH3 + L-Glutamate => ADP + Phosphate + L-Glutamine + H+  (cytosol)
   Genes: fhw:RN87_09715

5. GLUN, EC 3.5.1.2, 3.5.1.38, 6.3.5.4
   H2O + L-Glutamine => NH3 + L-Glutamate  (cytosol)
   Genes: fpei:C4N17_05590 or fhw:RN87_05155 or fhw:RN87_04710

6. L-Glutamate:NAD+ oxidoreductase (deaminating), EC 1.4.1.2, 1.4.1.3, 1.4.1.4
   H2O + NAD + L-Glutamate <=> NADH + NH3 + 2-Oxoglutarate + H+  (cytosol)
   Genes: fhw:RN87_05460

7. 2-Oxoglutaramate amidohydrolase, EC 3.5.1.-, 3.5.1.111, 3.5.1.3
   2-Oxoglutaramate + H2O <=> NH3 + 2-Oxoglutarate  (cytosol)
   Genes: fpei:C4N17_06825

8. GOGAT, EC 1.4.1.13
   NADP + 2 L-Glutamate <=> NADPH + 2-Oxoglutarate + L-Glutamine + H+  (cytosol)
   Genes: fgo:C4N16_06300

9. Glutamate Dehydrogenase 2, EC 1.4.1.3, 1.4.1.4
   H2O + NADP + L-Glutamate <=> NADPH + NH3 + 2-Oxoglutarate + H+  (cytosol)
   Genes: fgo:C4N16_06300

10. ALT, EC 2.6.1.2
   2-Oxoglutarate + L-Alanine <=> Pyruvate + L-Glutamate  (cytosol)
   Genes: bpsc:BBPC_0939

11. (S)-1-Pyrroline-5-Carboxylate:Nadp+ Oxidoreductase, EC 1.5.1.12
   2 H2O + NADP + 1-Pyrroline-5-carboxylate => NADPH + L-Glutamate + H+  (cytosol)

12. ASNN, EC 3.5.1.1, 3.5.1.38
   L-Asparagine + H2O => NH3 + L-Aspartate  (cytosol)
   Genes: frc:KX01_641 or fpei:C4N17_04185

13. L-ASPARTATE-OXIDASE-RXN, EC 1.4.3.16, 1.4.3.2
   H2O + O2 + L-Aspartate => NH3 + H2O2 + Oxaloacetate  (cytosol)
   Genes: fhw:RN87_02200

14. Aspartate Racemase, EC 5.1.1.13
   L-Aspartate <=> D-Aspartate  (cytosol)
   Genes: fhw:RN87_10800

15. L-Aspartate:ammonia ligase (AMP-forming), EC 6.3.1.1, 6.3.5.4
   ATP + NH3 + L-Aspartate => PPi + AMP + 2 H+ + L-Asparagine  (cytosol)
   Genes: fhw:RN87_07145

Subsystem: Alanine, aspartate and glutamate metabolism